One subsystem of 1034345.3 (emmamglass/ProbioticsAndWomensHealth), a genome-scale metabolic model of Senegalimassilia anaerobia JC110: 3 reactions and 3 genes.
The model file names no subsystems; reactions are grouped by the subsystem or pathway that their identifiers have in BiGG, VMH, KEGG or MetaCyc, so a group may be only a fragment of its pathway.
Gene identifiers with a prefix, such as eyy:EGYY_29080, appear to be sequence matches in KEGG and can belong to other species.

1. 4-epimerase, EC 5.1.3.2
   UDP-glucose ⇌ UDP-galactose  (cytosol)
   Genes: eyy:EGYY_29080

2. UDP-D-galactopyranose furanomutase, EC 5.4.99.9
   UDP-galactose ⇌ UDP-D-galacto-1,4-furanose  (cytosol)
   Genes: ddt:AAY81_04510

3. ATP:D-tagatose-6-phosphate 1-phosphotransferase, EC 2.7.1.11, 2.7.1.144, 2.7.1.56
   D-Tagatose 6-phosphate + ATP ⇌ D-Tagatose 1,6-biphosphate + ADP + H+  (cytosol)
   Genes: ele:Elen_2735

Subsystem: Galactose metabolism